One subsystem of Path2Models BMID000000142615, a genome-scale metabolic model of Eubacterium rectale M104/1: 6 reactions and 6 genes.
The model assigns no subsystems; reactions are grouped by the KEGG pathway of their KEGG reaction, so a group may be only a fragment of its pathway. Arrows are two-way because the pipeline did not curate directions.

reaction | equation | compartment | EC | gene rule | PMID
Hydrogen selenide:NADP+ oxidoreductase | 2 H(+) + 3 H2O + 3 NADP(+) + hydrogen selenide <-> 5 H(+) + selenous acid + 3 NADPH | intracellular | 1.8.1.2, 1.8.1.9 | ERE_20390 or ERE_22020 | -
ATP:selenide, water phosphotransferase | H2O + ATP + hydrogen selenide <-> H(+) + selenophosphate + AMP + phosphate | intracellular | 2.7.9.3 | ERE_13490 | -
ATP:selenate adenylyltransferase | 2 H(+) + selenic acid + ATP <-> 2 H(+) + diphosphate(3-) + adenosine 5'-phosphoselenate | intracellular | 2.7.7.4 | ERE_07480 | -
5-methyltetrahydropteroyltri-L-glutamate:L-selenohomocysteine Se-methyltransferase | 5 H(+) + L-selenomethionine + tetrahydropteroyltri-L-glutamate(4-) <-> 5 H(+) + selenohomocysteine + 5-methyltetrahydropteroyltri-L-glutamate(4-) | intracellular | 2.1.1.13, 2.1.1.14 | ERE_16450 | -
Selenocystathionine L-homocysteine-lyase (deaminating) | 2 H(+) + NH4(+) + pyruvate + selenohomocysteine <-> 2 H(+) + L-selenocystathionine + H2O | intracellular | 4.4.1.8 | ERE_06090 | -
methaneselenol:NADP+ oxidoreductase | 2 H2O + 2 NADP(+) + methylselenol <-> 2 H(+) + Methylselenic acid + 2 NADPH | intracellular | 1.8.1.9 | ERE_20390 or ERE_22020 | -

Subsystem: Selenocompound metabolism